A KEGG organism pathway
Organism: Mycobacterium marinum E11 (Prokaryotes > Bacteria > Actinomycetota > Mycobacterium)
The steps and any description are KEGG's general ones. This genome's genes are matched to them by orthology.
Only part of this genome's gene assignments is listed here.

## Reactions
  UDP-glucose <=> UDP-glucuronate. UDP-glucose + H2O + 2 NAD+ <=> UDP-glucuronate + 2 NADH + 2 H+ (R00286, EC 1.1.1.22). Catalysed by UDPglucose 6-dehydrogenase: udgA (MMARE11_05620), MMARE11_15340.
  D-Xylulose <=> D-Xylulose 5-phosphate. ATP + D-Xylulose <=> ADP + D-Xylulose 5-phosphate (R01639, EC 2.7.1.17). Catalysed by xylulokinase: xylB (MMARE11_10230).
  D-Glucose 1-phosphate => UDP-glucose. UTP + D-Glucose 1-phosphate <=> Diphosphate + UDP-glucose (R00289, EC 2.7.7.9). Catalysed by UTP--glucose-1-phosphate uridylyltransferase: galU (MMARE11_43350).
  D-Ribulose 5-phosphate <=> D-Xylulose 5-phosphate (R01529, EC 5.1.3.1). Catalysed by ribulose-phosphate 3-epimerase: rpe (MMARE11_21390).
  D-Ribulose 1-phosphate <=> Glycerone phosphate + Glycolaldehyde (R12696, EC 4.1.2.17). Catalysed by L-fuculose-phosphate aldolase: fucA (MMARE11_10210), MMARE11_20750.

The pathway described above: Pentose and glucuronate interconversions - Mycobacterium marinum E11
KEGG pathway mmae00040
Class: Metabolism > Carbohydrate metabolism
